MetaCyc:heme b biosynthesis I (aerobic) in an organism or community that the file does not name
Subsystem of Model Exported from COBRA Toolbox (emilpaulitz/PCM), a genome-scale metabolic model of an organism or community that the file does not name. It holds 4 reactions and 6 genes.

1. protoporphyrinogen-IX:oxygen oxidoreductase (R03222), EC 1.3.3.4
   3 O2, oxygen + Protoporphyrinogen_IX => 3 Hydrogen peroxide + Protoporphyrin  (chloroplast)
   Genes: ATBay_0_4G11810

2. protoheme ferro-lyase (protoporphyrin-forming) (R00310), EC 4.98.1.1
   Protoporphyrin + Fe2+ <=> 2 H+, proton + Heme  (chloroplast)
   Genes: At2g30390 or At5g26030

3. uroporphyrinogen III decarboxylase d0 (UPPD_h), EC 4.1.1.37
   4 H+, proton + Uroporphyrinogen_III => 4 CO2, carbon dioxide + Coproporphyrinogen_III  (chloroplast)
   Genes: ATBay_0_2G39780 or ATBay_0_3G24070

4. coproporphyrinogen III oxidase d0 (CPPGO_h), EC 1.3.3.3
   O2, oxygen + 2 H+, proton + Coproporphyrinogen_III => 2 H2O, water + 2 CO2, carbon dioxide + Protoporphyrinogen_IX  (chloroplast)
   Genes: ATBay_0_1G12410